ATP-driven transport in an organism or community that the file does not name
Subsystem of SRR9221952.asm1 (Gibbons-Lab/2021_microbiome_course_data), a genome-scale metabolic model of an organism or community that the file does not name. It holds 12 reactions and 14 genes.
The model file names no subsystems; reactions are grouped by the subsystem or pathway that their identifiers have in BiGG, VMH, KEGG or MetaCyc, so a group may be only a fragment of its pathway.

1. L-arginine transport via ABC system (ARGabc), EC 3.6.3.21
   L-Arginine [extracellular space] + ATP [cytosol] + H2O [cytosol] → ADP [cytosol] + L-Arginine [cytosol] + H+ [cytosol] + Phosphate [cytosol]
   Genes: k141_1368_140 or k141_409_9 or k141_45_11 or k141_835_51 or (k141_409_9 and k141_835_51) or (k141_409_8 and k141_409_9 and k141_835_51)

2. L-asparagine transport via ABC system (ASNabc)
   L-Asparagine [extracellular space] + ATP [cytosol] + H2O [cytosol] → ADP [cytosol] + L-Asparagine [cytosol] + H+ [cytosol] + Phosphate [cytosol]
   Genes: k141_1368_140 or k141_409_9 or k141_45_11 or k141_835_51

3. Glycine transport via ABC system (GLYabc)
   ATP [cytosol] + Glycine [extracellular space] + H2O [cytosol] → ADP [cytosol] + Glycine [cytosol] + H+ [cytosol] + Phosphate [cytosol]
   Genes: k141_1368_140 or k141_409_9 or k141_45_11 or k141_835_51

4. L-lysine transport via ABC system (LYSabc), EC 3.6.3.21
   ATP [cytosol] + H2O [cytosol] + L-Lysine [extracellular space] → ADP [cytosol] + H+ [cytosol] + L-Lysine [cytosol] + Phosphate [cytosol]
   Genes: k141_1273_28 or k141_1368_140 or k141_409_9 or k141_45_11 or k141_835_51

5. NAabc
   ATP [cytosol] + H2O [cytosol] + Sodium [extracellular space] → ADP [cytosol] + H+ [cytosol] + Sodium [cytosol] + Phosphate [cytosol]
   Genes: k141_396_156

6. NO3abc
   ATP [cytosol] + H2O [cytosol] + Nitrate [extracellular space] → ADP [cytosol] + H+ [cytosol] + Nitrate [cytosol] + Phosphate [cytosol]
   Genes: k141_521_1 or k141_566_20 or k141_90_17 or (k141_90_17 and k141_90_18)

7. PHEabc
   ATP [cytosol] + H2O [cytosol] + L-Phenylalanine [extracellular space] → ADP [cytosol] + H+ [cytosol] + L-Phenylalanine [cytosol] + Phosphate [cytosol]
   Genes: k141_1368_140 or k141_409_9 or k141_45_11 or k141_835_51

8. Raffinose transport via ABC system (import) (RAFFabc)
   ATP [cytosol] + H2O [cytosol] + Raffinose [extracellular space] → ADP [cytosol] + H+ [cytosol] + Phosphate [cytosol] + Raffinose [cytosol]
   Genes: k141_1466_2 and k141_1466_3

9. L-serine transport via ABC system (SERabc)
   ATP [cytosol] + H2O [cytosol] + L-Serine [extracellular space] → ADP [cytosol] + H+ [cytosol] + Phosphate [cytosol] + L-Serine [cytosol]
   Genes: k141_1368_140 or k141_409_9 or k141_45_11 or k141_835_51

10. L-threonine transport via ABC system (THRabc)
   ATP [cytosol] + H2O [cytosol] + L-Threonine [extracellular space] → ADP [cytosol] + H+ [cytosol] + Phosphate [cytosol] + L-Threonine [cytosol]
   Genes: k141_1368_140 or k141_409_9 or k141_45_11 or k141_835_51 or (k141_396_156 and k141_566_26)

11. TRPabc
   ATP [cytosol] + H2O [cytosol] + L-Tryptophan [extracellular space] → ADP [cytosol] + H+ [cytosol] + Phosphate [cytosol] + L-Tryptophan [cytosol]
   Genes: k141_1368_140 or k141_409_9 or k141_45_11 or k141_835_51

12. TYRabc
   ATP [cytosol] + H2O [cytosol] + L-Tyrosine [extracellular space] → ADP [cytosol] + H+ [cytosol] + Phosphate [cytosol] + L-Tyrosine [cytosol]
   Genes: k141_1368_140 or k141_409_9 or k141_45_11 or k141_835_51